One subsystem of ecoli_k12 (kshitijtandon/fisabio-gapseq-workshop), a genome-scale metabolic model of an organism or community that the file does not name: 4 reactions and 9 genes.

reaction | equation | compartment | EC | gene rule | PMID
3-oxoadipate:NAD+ oxidoreductase | H+ + NADH + Maleylacetate → NAD + 3-Oxoadipate | cytosol | 1.3.1.32 | NP_414846.1 or NP_415816.1 or NP_415903.4 or NP_415933.1 or NP_415961.1 or NP_416042.2 or NP_417147.1 or NP_418045.4 | -
3-oxoadipate:NADP+ oxidoreductase | H+ + NADPH + Maleylacetate → NADP + 3-Oxoadipate | cytosol | 1.3.1.32 | NP_414846.1 or NP_415816.1 or NP_415903.4 or NP_415933.1 or NP_415961.1 or NP_416042.2 or NP_417147.1 or NP_418045.4 | -
1,2,4-trihydroxybenzene:NAD oxidoreductase | 2 H+ + NADH + Hydroxybenzoquinone → NAD + Hydroxyquinol | cytosol | 1.6.5.7 | NP_415524.1 | -
maleylacetate reductase | H+ + NADH + 5-Methylmaleylacetate → NAD + 2-Methyl-3-oxoadipate | cytosol | 1.3.1.32 | NP_414846.1 or NP_415816.1 or NP_415903.4 or NP_415933.1 or NP_415961.1 or NP_416042.2 or NP_417147.1 or NP_418045.4 | -

Subsystem: 2,4,5-trichlorophenoxyacetate degradation